Pathway: Benzoate degradation - Streptomyces sp. Mg1
KEGG pathway strm00362
Organism: Streptomyces sp. Mg1 (Prokaryotes > Bacteria > Actinomycetota > Streptomyces)
Genes are placed on KEGG's reference pathway by orthology. The organism may not use every step.
Class: Metabolism > Xenobiotics biodegradation and metabolism

Reactions
* 2-Oxo-2,3-dihydrofuran-5-acetate => 3-Oxoadipate. 2-Oxo-2,3-dihydrofuran-5-acetate + H2O <=> 3-Oxoadipate (R02991, EC 3.1.1.24). Catalysed by 3-oxoadipate enol-lactonase: M444_06640, M444_21360.
* Cyclohexane-1-carboxylate => trans-4-Hydroxycyclohexanecarboxylate. Cyclohexane-1-carboxylate + 2 Reduced ferredoxin + Oxygen + 2 H+ <=> trans-4-Hydroxycyclohexanecarboxylate + 2 Oxidized ferredoxin + H2O (R13327, EC 1.14.15.40). Catalysed by 3-phenylpropionate/trans-cinnamate dioxygenase ferredoxin reductase component: M444_04355, M444_12235, M444_32855, M444_10790.
* 4-Hydroxy-2-oxopentanoate => Acetaldehyde + Pyruvate. Acetaldehyde + Pyruvate <=> 4-Hydroxy-2-oxopentanoate (R00750, EC 4.1.3.39). Catalysed by 4-hydroxy 2-oxovalerate aldolase: M444_14905.
* Acetaldehyde <=> Acetyl-CoA. Acetaldehyde + CoA + NAD+ <=> Acetyl-CoA + NADH + H+ (R00228, EC 1.2.1.10). Catalysed by acetaldehyde dehydrogenase: M444_14910.
* 2-Hydroxymuconate <=> gamma-Oxalocrotonate (R03966, EC 5.3.2.6). Catalysed by 4-oxalocrotonate tautomerase: M444_02740, M444_37660.
* 3-Oxoadipyl-CoA => Succinyl-CoA + Acetyl-CoA. Succinyl-CoA + Acetyl-CoA <=> CoA + 3-Oxoadipyl-CoA (R00829, EC 2.3.1.16). Catalysed by acetyl-CoA acyltransferase: M444_26475, M444_11690, M444_11805, M444_10275.
* 3-Hydroxypimeloyl-CoA => 3-Oxopimeloyl-CoA. 3-Hydroxypimeloyl-CoA + NAD+ <=> 3-Oxopimeloyl-CoA + NADH + H+ (R05305, EC 1.1.1.35). Catalysed by 3-hydroxyacyl-CoA dehydrogenase / enoyl-CoA hydratase / 3-hydroxybutyryl-CoA epimerase: M444_28005.
* 3-Oxopimeloyl-CoA => Glutaryl-CoA. 3-Oxopimeloyl-CoA + CoA <=> Glutaryl-CoA + Acetyl-CoA (R05586, EC 2.3.1.16). Catalysed by acetyl-CoA acyltransferase: M444_26475, M444_11690, M444_11805, M444_10275.
* Glutaryl-CoA => Crotonoyl-CoA. Glutaryl-CoA + Electron-transferring flavoprotein <=> Crotonoyl-CoA + Reduced electron-transferring flavoprotein + CO2 (R02488, EC 1.3.8.6). Catalysed by glutaryl-CoA dehydrogenase: M444_09085.
* Crotonoyl-CoA => (S)-3-Hydroxybutanoyl-CoA. (S)-3-Hydroxybutanoyl-CoA <=> Crotonoyl-CoA + H2O (R03026, EC 4.2.1.17). Catalysed by enoyl-CoA hydratase: M444_29270, M444_23995; 3-hydroxyacyl-CoA dehydrogenase / enoyl-CoA hydratase / 3-hydroxybutyryl-CoA epimerase: M444_28005.
* (S)-3-Hydroxybutanoyl-CoA => Acetoacetyl-CoA. (S)-3-Hydroxybutanoyl-CoA + NADP+ <=> Acetoacetyl-CoA + NADPH + H+ (R01976, EC 1.1.1.157). Catalysed by 3-hydroxybutyryl-CoA dehydrogenase: M444_04510, M444_08335, M444_27590, M444_23590, M444_18025, M444_29225.
* Acetoacetyl-CoA => Acetyl-CoA. 2 Acetyl-CoA <=> CoA + Acetoacetyl-CoA (R00238, EC 2.3.1.16, 2.3.1.9). Catalysed by acetyl-CoA C-acetyltransferase: M444_05950, M444_14490, M444_11805, M444_28000, M444_23665, M444_10275; acetyl-CoA acyltransferase: M444_26475, M444_11690, M444_11805, M444_10275.
* 3-Hydroxybenzoate => 2,5-Dihydroxybenzoate. 3-Hydroxybenzoate + Oxygen + NADH + H+ <=> 2,5-Dihydroxybenzoate + NAD+ + H2O (R02589, EC 1.14.13.24). Catalysed by 3-hydroxybenzoate 6-monooxygenase: M444_18400.
